Pyrimidine metabolism in Thermotoga maritima MSB8
Subsystem of Thermotoga_maritima_MSB8_GCF_000008545.1 (wupeng1998/PEAR), a genome-scale metabolic model of Thermotoga maritima MSB8. It holds 21 reactions and 11 genes.
The model file names no subsystems; reactions are grouped by the subsystem or pathway that their identifiers have in BiGG, VMH, KEGG or MetaCyc, so a group may be only a fragment of its pathway.

1. DTTP:uridine 5'-phosphotransferase (DTTUP), EC 2.7.1.48
   DTTP + Uridine → DTDP + H+ + UMP  (cytosol)
   Genes: WP_004080960.1

2. DUTP:uridine 5'-phosphotransferase (DUTUP), EC 2.7.1.48
   DUTP + Uridine ⇌ DUDP + H+ + UMP  (cytosol)
   Genes: WP_004080960.1

3. DUTP:cytidine 5'-phosphotransferase (DUTCP), EC 2.7.1.48
   Cytidine + DUTP ⇌ CMP + DUDP + H+  (cytosol)
   Genes: WP_004080960.1

4. X (DHNCM)
   (S)-Dihydroorotate + H2O ⇌ N-Carbamoyl-L-aspartate + H+  (cytosol)
   Genes: WP_004083103.1

5. X (PURGL)
   H2O + Pseudouridine 5-phosphate → 2 H+ + Alpha-D-Ribose 5-phosphate + Uracil  (cytosol)
   Genes: WP_004081995.1 or WP_004082968.1 or WP_231556608.1

6. DCMP deaminase (DCMPDA), EC 3.5.4.12
   DCMP + H2O + H+ → DUMP + Ammonium  (cytosol)
   Genes: WP_004083243.1

7. Thymidylate synthase (FAD dependent) (TMDS3), EC 2.1.1.148
   DUMP + H+ + 5,10-Methylenetetrahydrofolate + NADPH → DTMP + NADP+ + 5,6,7,8-Tetrahydrofolate  (cytosol)
   Genes: WP_004081517.1

8. Pyrimidine-nucleoside phosphorylase (cytosine) (PYNP1), EC 2.4.2.2
   Cytosine + Alpha-D-Ribose 1-phosphate ⇌ Cytidine + Phosphate  (cytosol)
   Genes: WP_004082160.1

9. DGTP:cytidine 5'-phosphotransferase (DGTCY), EC 2.7.1.48
   Cytidine + DGTP → CMP + DGDP + H+  (cytosol)
   Genes: WP_004080960.1

10. ITP:cytidine 5'-phosphotransferase (ITCY), EC 2.7.1.48
   Cytidine + ITP → CMP + H+ + IDP  (cytosol)
   Genes: WP_004081716.1 or WP_004080960.1

11. Pyruvate kinase(5) (PYK5), EC 2.7.1.40
   H+ + IDP + Phosphoenolpyruvate → ITP + Pyruvate  (cytosol)
   Genes: WP_008193903.1

12. Uridine kinase (ITP:Uridine) (URIK3), EC 2.7.1.48
   ITP + Uridine → H+ + IDP + UMP  (cytosol)
   Genes: WP_004080960.1

13. UTP:cytidine 5'-phosphotransferase (UTCY), EC 2.7.1.48
   Cytidine + UTP → CMP + H+ + UDP  (cytosol)
   Genes: WP_004080960.1

14. DATP:cytidine 5'-phosphotransferase (DATCY), EC 2.7.1.48
   Cytidine + DATP → CMP + DADP + H+  (cytosol)
   Genes: WP_004080960.1

15. DCTP:cytidine 5'-phosphotransferase (DCTCP), EC 2.7.1.48
   Cytidine + DCTP → CMP + DCDP + H+  (cytosol)
   Genes: WP_004080960.1

16. DTTP:cytidine 5'-phosphotransferase (DTTGY), EC 2.7.1.48
   Cytidine + DTTP → CMP + DTDP + H+  (cytosol)
   Genes: WP_004080960.1

17. Nucleoside-triphosphatase (UTP) (NTP7), EC 3.1.3.2, 3.6.1.15, 3.6.1.39, 3.6.1.5
   H2O + UTP → H+ + Phosphate + UDP  (cytosol)
   Genes: WP_004082779.1

18. DATP:uridine 5'-phosphotransferase (DATUP), EC 2.7.1.48
   DATP + Uridine → DADP + H+ + UMP  (cytosol)
   Genes: WP_004080960.1

19. DCTP:uridine 5'-phosphotransferase (DCTUP), EC 2.7.1.48
   DCTP + Uridine → DCDP + H+ + UMP  (cytosol)
   Genes: WP_004080960.1

20. DGTP:uridine 5'-phosphotransferase (DGTUP), EC 2.7.1.48
   DGTP + Uridine → DGDP + H+ + UMP  (cytosol)
   Genes: WP_004080960.1

21. UTP:uridine 5'-phosphotransferase (UTUP), EC 2.7.1.48
   Uridine + UTP → H+ + UDP + UMP  (cytosol)
   Genes: WP_004080960.1

Genes: WP_004080960.1, WP_008193903.1, WP_004081716.1, WP_004083103.1, WP_004081995.1, WP_004082968.1, WP_231556608.1, WP_004083243.1, WP_004082160.1, WP_004082779.1, WP_004081517.1